Tetrahydrobiopterin metabolism in Helicobacter pylori Hp H 3
Subsystem of AGORA2 Helicobacter pylori Hp H 3, a genome-scale metabolic model of Helicobacter pylori Hp H 3, version 2.01. It holds 3 reactions and 3 genes.
Reactions are grouped by the subsystem they have in other AGORA2 strains.

1. 6, 7-Dihydropteridine Reductase (DHPR), EC 1.5.1.34
   6,7-dihydrobiopterin + H+ + NADH => NAD+ + 5,6,7,8-tetrahydrobiopterin  (cytoplasm)
   Genes: DV53_RS08080 or DV53_RS06315

2. GTP Cyclohydrolase I (GTPCI), EC 3.5.4.16
   GTP + H2O => 7,8-dihydroneopterin 3-triphosphate(4-) + Formate + H+  (cytoplasm)
   Genes: 992059.3.1156_1.peg

3. NADPH:6, 7-Dihydropteridine Oxidoreductase Ec:1.5.1.34 (r0398)
   6,7-dihydrobiopterin + H+ + NADPH => NADP+ + 5,6,7,8-tetrahydrobiopterin  (cytoplasm)
   Genes: DV53_RS06315 or DV53_RS08080